target_model_Cluster23_nrps_ladderane (kaist-sbml/gem): Arginine and proline metabolism
Organism: an organism or community that the file does not name
16 reactions and 24 genes.

1. L-Arginine iminohydrolase (R00552)
   L-Arginine + H2O <=> Ammonium + L-Citrulline  (cytoplasm)
   Genes: SVEN_RS09635

2. proline racemase (R01255)
   D-proline zwitterion <=> L-Proline  (cytoplasm)
   Genes: SVEN_RS35315

3. L-ornithine ammonia-lyase (cyclizing; L-proline-forming) (R00671)
   L-Ornithine <=> Ammonium + L-Proline  (cytoplasm)
   Genes: SVEN_RS31040 or SVEN_RS35320

4. rxn05776 (R00135)
   H2O <=> a peptide + L-Proline  (cytoplasm)
   Genes: SVEN_RS18780

5. urea-1-carboxylate amidohydrolase (R00005)
   3 H+ + urea-1-carboxylate + H2O <=> 2 CO2 + 2 Ammonium  (cytoplasm)
   Genes: SVEN_RS04855 or SVEN_RS04860

6. L-erythro-4-hydroxyglutamate:2-oxoglutarate aminotransferase (R05052)
   L-erythro-4-Hydroxyglutamate + 2-Oxoglutarate <=> L-Glutamate + (4R)-4-Hydroxy-2-oxoglutarate  (cytoplasm)
   Genes: SVEN_RS30970 or SVEN_RS17385 or SVEN_RS01590 or SVEN_RS22365 or SVEN_RS09190 or SVEN_RS04905

7. 4-Guanidinobutanamide amidohydrolase (R03180)
   H2O + 4-guanidiniumylbutanamide(1+) <=> Ammonium + 4-guanidinobutanoic acid zwitterion  (cytoplasm)
   Genes: SVEN_RS28565

8. acetyl-CoA:putrescine N-acetyltransferase (R01154)
   H+ + CoA + N-acetylputrescinium <=> Putrescine + Acetyl-CoA  (cytoplasm)
   Genes: SVEN_RS15430

9. D-Proline:oxygen oxidoreductase (R02894)
   D-proline zwitterion + O2 <=> Hydrogen peroxide + 1-pyrroline-2-carboxylic acid  (cytoplasm)
   Genes: SVEN_RS35350

10. N2-Acetyl-L-ornithine amidohydrolase (R00669)
   N2-Acetyl-L-ornithine + H2O <=> L-Ornithine + Acetate  (cytoplasm)
   Genes: SVEN_RS33060 or SVEN_RS24005 or SVEN_RS03130 or SVEN_RS03420

11. Creatinine iminohydrolase (R02922)
   creatinine + H2O + H+ <=> Ammonium + N-Methylhydantoin  (cytoplasm)
   Genes: SVEN_RS35060

12. N4-Acetylaminobutanal:NAD+ oxidoreductase (R05050)
   2 H+ + 4-acetamidobutanoate + NADH <=> NAD+ + 4-acetamidobutanal + H2O  (cytoplasm)
   Genes: SVEN_RS17835

13. L-arginine carboxy-lyase (agmatine-forming) (R00566)
   H+ + L-Arginine <=> Agmatine + CO2  (cytoplasm)
   Genes: SVEN_RS20725

14. cis-4-Hydroxy-D-proline:oxygen oxidoreductase (deaminating) (R04221)
   1-Pyrroline-4-hydroxy-2-carboxylate + Hydrogen peroxide + H+ <=> O2 + cis-4-Hydroxy-D-proline  (cytoplasm)
   Genes: SVEN_RS35350

15. trans-4-Hydroxy-L-proline 2-epimerase (R03296)
   cis-4-Hydroxy-D-proline <=> trans-4-Hydroxy-L-proline  (cytoplasm)
   Genes: SVEN_RS35370

16. 4-Aminobutyraldehyde:NAD+ oxidoreductase (R01986)
   NADP+ + H2O + 4-Aminobutanal <=> 2 H+ + NADPH + 4-Aminobutanoate  (cytoplasm)
   Genes: SVEN_RS17835

Genes: SVEN_RS09635, SVEN_RS31040, SVEN_RS35320, SVEN_RS35315, SVEN_RS35370, SVEN_RS18780, SVEN_RS04855, SVEN_RS04860, SVEN_RS30970, SVEN_RS17385, SVEN_RS01590, SVEN_RS22365, SVEN_RS09190, SVEN_RS04905, SVEN_RS28565, SVEN_RS15430, SVEN_RS35350, SVEN_RS33060, SVEN_RS24005, SVEN_RS03130, SVEN_RS03420, SVEN_RS35060, SVEN_RS17835, SVEN_RS20725